SRR9275034.asm1 (Gibbons-Lab/2021_microbiome_course_data): genome-scale metabolic model of an organism or community that the file does not name
File SRR9275034.asm1.xml.gz in the GitHub repository Gibbons-Lab/2021_microbiome_course_data.
Description: This model was built with CarveMe version 1.5.1

The model has 2112 reactions, 1355 metabolites and 541 genes. Metabolites by compartment: cytosol 879, extracellular space 248, periplasm 228.
The model file names no subsystems; reactions are grouped by the subsystem or pathway that their identifiers have in BiGG, VMH, KEGG or MetaCyc, so a group may be only a fragment of its pathway.

Subsystems (reactions, genes):
- Exchange and demand reactions: 248, 0
- Transport, Inner Membrane: 200, 101
- Transport: 169, 116
- Alternate Carbon Metabolism: 97, 64
- Cofactor and Prosthetic Group Biosynthesis: 97, 69
- Nucleotide Salvage Pathway: 95, 41
- Glycerophospholipid metabolism: 88, 9
- Transport, Outer Membrane Porin: 79, 2
- PHAs Metabolism: 68, 2
- Cell Envelope Biosynthesis: 46, 24
- Inorganic Ion Transport and Metabolism: 46, 44
- Transport, extracellular: 45, 27
- Amino Acid Metabolism: 41, 24
- Reactions with no subsystem: 39, 25
- Arginine and proline metabolism: 29, 19
- Purine and Pyrimidine Biosynthesis: 28, 31
- Glycolysis / Gluconeogenesis: 25, 29
- Methionine Metabolism: 25, 15
- Murein Recycling: 22, 9
- Fatty Acid Metabolism: 21, 10
- Tyrosine, Tryptophan, and Phenylalanine Metabolism: 20, 22
- Valine, leucine, and isoleucine metabolism: 18, 17
- Transport, Outer Membrane: 17, 0
- Cofactor and Prosthetic Group Metabolism: 17, 15
- Threonine and Lysine Metabolism: 16, 19
- Histidine metabolism: 14, 11
- Oxidative Phosphorylation: 14, 15
- Pentose phosphate pathway: 14, 14
- Cysteine Metabolism: 13, 13
- Butanoate metabolism: 13, 9
- Amino acids and related molecules: 13, 9
- Citric Acid Cycle: 13, 14
- Starch and sucrose metabolism: 13, 14
- Folate Metabolism: 13, 12
- Nucleotide Metabolism: 12, 11
- ATP-driven transport: 12, 17
- Glycine and Serine Metabolism: 11, 16
- Pyruvate metabolism: 10, 13
- Purine metabolism: 10, 7
- Alternate Carbon and Nitrogen source, Amines and Polyamines Metabolism: 10, 1
- Xenobiotic tolerance: 10, 1
- Carbohydrates and related molecules: 9, 6
- Membrane Lipid Metabolism: 8, 3
- Nitrogen metabolism: 8, 6
- Polyprenyl Metabolism: 8, 3
- Glutamate metabolism: 8, 15
- Metabolite Repair: 8, 2
- Alanine and Aspartate Metabolism: 7, 11
- Lipid Metabolism: 7, 4
- Fatty acid activation: 7, 5
- Mannan Metabolism: 7, 2
- Transport, ABC system: 6, 12
- Fructose and mannose metabolism: 6, 3
- Pentose and glucuronate interconversions: 6, 4
- Murein Biosynthesis: 6, 5
- Glycine, serine and threonine metabolism: 6, 6
- Pyrimidine metabolism: 6, 5
- Secondary transporters: 6, 3
- Iron uptake and metabolism: 6, 3
- Lysine metabolism: 5, 3
- Transport of unknown mechanism: 5, 1
- Folate biosynthesis: 5, 3
- Valine, leucine and isoleucine degradation: 5, 3
- Thiamine metabolism: 5, 3
- Aromatic Compounds Degradation, B Ketoadipate pathway: 4, 1
- Carbohydrate Metabolism: 4, 2
- Methylglyoxal Metabolism: 4, 8
- Aromatic Compound degradation: 4, 2
- Redox Metabolism: 4, 2
- Glyoxylate and dicarboxylate metabolism: 4, 3
- Glyoxylate Metabolism: 4, 2
- Sterol Biosynthesis: 4, 1
- Fatty acid synthesis: 4, 1
- Xylan Metabolism: 4, 2
- Vitamins and Cofactor Biosynthesis: 4, 2
- Anaplerotic Reactions: 4, 4
- Central Metabolism: 3, 4
- Energy Production and Conversion: 3, 2
- Amino acid metabolism: Valine, Leucine and Isoleucine biosynthesis: 3, 3
- Riboflavin metabolism: 3, 3
- Lysine biosynthesis: 3, 3
- Purine metabolism (De novo): 3, 4
- Transport, solvent extrusion: 3, 2
- Sulfur metabolism: 3, 0
- PEP-dependent transporter: 3, 2
- Galactose metabolism: 3, 2
- Inositol phosphate metabolism: 3, 2
- Nucleotides and nucleic acids: 3, 2
- Cell Wall/Membrane/Envelope Metabolism: 3, 2
- Benzoate degradation: 2, 1
- Selenoamino acid metabolism: 2, 2
- Nucleotides: 2, 2
- Stickland Reaction: 2, 3
- Other Amino Acid Metabolism: 2, 3
- Nicotinate and nicotinamide metabolism: 2, 1
- One carbon pool by folate: 2, 2
- Pyrimidine catabolism: 2, 2
- NAD Metabolism: 2, 2
- Fatty Acid Degradation: 2, 5
- Glucan Metabolism: 2, 2
- Terpenoid backbone biosynthesis: 2, 1
- Mannitol Metabolism: 2, 1
- Biomass and maintenance functions: 2, 1
- TCA cycle: 2, 2
- Inorganic polyphosphates metabolism: 2, 1
- Aminosugar metabolism: 2, 2
- Pantothenate and CoA biosynthesis: 1, 0
- Aminosugars metabolism: 1, 1
- Amino acid metabolism: Cysteine and Methionine metabolism: 1, 2
- IMP Biosynthesis: 1, 2
- Glycerolipid metabolism: 1, 5
- Phenylalanine, tyrosine and tryptophan biosynthesis: 1, 2
- Cofactor and Prosthetic Group Biosynthesis, Pantothenate and CoA Biosynthesis: 1, 1
- Alanine, aspartate and glutamate metabolism: 1, 1
- Cell Envelope Biosynthesis, Cellulose Metabolism: 1, 1
- Cellulose Metabolism: 1, 1
- Carbon metabolism: 1, 0
- Heavy Metal Tolerance: 1, 1
- Alternate Carbon, Ascorbate and Aldarate Metabolism: 1, 1
- Methane metabolism: 1, 1
- Cholesterol metabolism: 1, 2
- Lysine degradation: 1, 0
- Putative Transporters: 1, 1
- Hydrogen production: 1, 0
- Sulfite metabolism: 1, 0
- Citrate cycle (TCA cycle): 1, 1
- Lipids: 1, 1
- Fatty acid elongation: 1, 1
- L-alpha-aminoadipic acid (L-AAA) biosynthesis: 1, 0
- Laminarine Metabolism: 1, 2
- Alternate Carbon: 1, 1
- Cysteine and methionine metabolism: 1, 0
- Cofactor biosynthesis: Folate biosynthesis: 1, 1
- beta-Alanine metabolism: 1, 1
- Other: 1, 0
- NO3 transport: 1, 0
- Ubiquinone and other terpenoid-quinone biosynthesis: 1, 0
- ORN transport: 1, 1
- Vitamin B6 metabolism: 1, 0
- Phenylalanine metabolism: 1, 0
- Aromatic Compounds Degradation, Phenylacetyl CoA Catabolom: 1, 0
- Pyruvate metabolism/TCA Reactions: 1, 1
- Calvin cycle/Pentose phosphate pathway: 1, 1
- Propanoate metabolism: 1, 2
- CoA Biosynthesis: 1, 1
- Translation: 1, 2
- Raffinose Metabolism: 1, 1
- Alternate Carbon source: 1, 1
- Oxidoreduction of electron transfer metabolites: 1, 1
- MAL transport: 1, 0
- Phosphate and sulfur: 1, 0
- Thiamin Biosynthesis: 1, 1
- Tryptophan metabolism: 1, 4
- Peptidoglycan Metabolism: 1, 1
- Channel-type facilitator: 1, 1
- Coenzymes and prosthetic groups: 1, 0

Biomass reaction Biomass reaction: 0.000223 10-Formyltetrahydrofolate + 0.513689 L-Alanine + 0.000223 S-Adenosyl-L-methionine + 0.295792 L-Arginine + 0.241055 L-Asparagine + 0.241055 L-Aspartate + 54.1248 ATP + 0.005205 Calcium + 0.005205 Chloride + 0.000576 Coenzyme A + 0.0001 Co2+ + 0.133508 CTP + 0.000709 Copper + 0.09158 L-Cysteine + 0.026166 DATP + 0.027017 DCTP + 0.027017 DGTP + 0.026166 DTTP + 0.000223 Flavin adenine dinucleotide oxidized + 0.006715 Fe2+ + 0.007808 Iron (Fe3+) + 0.26316 L-Glutamine + 0.26316 L-Glutamate + 0.612638 Glycine + 0.215096 GTP + 48.6015 H2O + 0.094738 L-Histidine + 0.290529 L-Isoleucine + 0.195193 Potassium + 0.450531 L-Leucine + 0.343161 L-Lysine + 0.153686 L-Methionine + 0.008675 Magnesium + 0.000223 5,10-Methylenetetrahydrofolate + 0.000691 Manganese + 0.0001 Menaquinol 8 + 0.001831 Nicotinamide adenine dinucleotide + 0.000447 Nicotinamide adenine dinucleotide phosphate + 0.185265 L-Phenylalanine + 0.221055 L-Proline + 0.000223 Pyridoxal 5'-phosphate + 0.000223 Riboflavin C17H20N4O6 + 0.215792 L-Serine + 0.004338 Sulfate + 0.000223 5,6,7,8-Tetrahydrofolate + 0.000223 Thiamine diphosphate + 0.253687 L-Threonine + 0.056843 L-Tryptophan + 0.137896 L-Tyrosine + 0.1 Undecaprenyl-diphospho-N-acetylmuramoyl-(N-acetylglucosamine)-L-ala-D-glu-meso-2,6-diaminopimeloyl-D-ala-D-ala + 0.144104 UTP + 0.423162 L-Valine + 0.000341 Zinc => 53.95 ADP + 53.95 H+ + 53.9457 Phosphate + 0.773903 Diphosphate